azospira_genomic (mishakula-group/community_sampling): paraoxon degradation
Organism: an organism or community that the file does not name
3 reactions and 1 gene.
The model file names no subsystems; reactions are grouped by the subsystem or pathway that their identifiers have in BiGG, VMH, KEGG or MetaCyc, so a group may be only a fragment of its pathway.

1. R05421, EC 3.1.8.1
   H2O0 [oryzae_c] + DNTP0 [oryzae_c] + 0.01 oryzae_rxn03721_oryzae_c0_oryzae_c upper bound [fraction_reaction] <-> H+0 [oryzae_c] + PNP0 [oryzae_c] + DETP0 [oryzae_c] + 0.01 oryzae_rxn03721_oryzae_c0_oryzae_c lower bound [fraction_reaction]
   Genes: oryzae_NC_016616_1_2503245_2502364

2. R05548, EC 3.1.8.1
   H2O0 [oryzae_c] + Paraoxon0 [oryzae_c] + 0.01 oryzae_rxn03837_oryzae_c0_oryzae_c upper bound [fraction_reaction] <-> H+0 [oryzae_c] + PNP0 [oryzae_c] + Diethylphosphoric acid0 [oryzae_c] + 0.01 oryzae_rxn03837_oryzae_c0_oryzae_c lower bound [fraction_reaction]
   Genes: oryzae_NC_016616_1_2503245_2502364

3. R03979, EC 3.1.8.1
   H2O0 [oryzae_c] + Aryl dialkyl phosphate0 [oryzae_c] + 0.01 oryzae_rxn11584_oryzae_c0_oryzae_c upper bound [fraction_reaction] <-> H+0 [oryzae_c] + Phenol0 [oryzae_c] + Dialkyl phosphate0 [oryzae_c] + 0.01 oryzae_rxn11584_oryzae_c0_oryzae_c lower bound [fraction_reaction]
   Genes: oryzae_NC_016616_1_2503245_2502364